One subsystem of 2702.487 (emmamglass/bacterialvaginosis_interactions), a genome-scale metabolic model of Gardnerella vaginalis: 34 reactions and 7 genes.
The model file names no subsystems; reactions are grouped by the subsystem or pathway that their identifiers have in BiGG, VMH, KEGG or MetaCyc, so a group may be only a fragment of its pathway.
The model names genes by KEGG entries, such as gva:HMPREF0424_0812. These are probably homologs, not this organism's own genes.

- CoA + Palmitate + ATP -> Palmitoyl-CoA + PPi + AMP + H+ in the cytosol. Acyl-Coenzyme A Ligase (EC 6.2.1.3), encoded by gva:HMPREF0424_0812 or gva:HMPREF0424_0949 or gva:HMPREF0424_0860.
- CoA + H+ + hexadecanoyl-acp <-> Palmitoyl-CoA + ACP in the cytosol. [Acyl-Carrier-Protein] Acetyltransferase, no gene assigned.
- Myristoyl-ACP + Malonyl-acyl-carrierprotein- <-> 3-oxohexadecanoyl-acp + ACP + CO2 in the cytosol. 3-oxoacyl-[acyl-carrier-protein] synthase (EC 2.3.1.179, 2.3.1.180, 2.3.1.41), encoded by gva:HMPREF0424_1197.
- R-3-hydroxypalmitoyl-acyl-carrierprotein- + NADP + 2 H+ <-> NADPH + 3-oxohexadecanoyl-acp in the cytosol. (3R)-3-Hydroxypalmitoyl-[acyl-carrier-protein]:NADP+ oxidoreductase (EC 1.1.1.100, 2.3.1.85, 2.3.1.86), encoded by gva:HMPREF0424_1197 or dwd:DSCW_59060.
- Acetyl-ACP + Malonyl-acyl-carrierprotein- <-> Acetoacetyl-ACP + CO2 + ACP in the cytosol. Acetoacetyl-[Acyl-Carrier Protein] Synthase (EC 2.3.1.179, 2.3.1.180, 2.3.1.41), encoded by gva:HMPREF0424_1197.
- (R)-3-Hydroxybutanoyl-[acyl-carrier protein] + NADP <-> NADPH + Acetoacetyl-ACP in the cytosol. (3R)-3-Hydroxybutanoyl-[acyl-carrier protein]:NADP+ oxidoreductase (EC 1.1.1.100, 2.3.1.85, 2.3.1.86), encoded by gva:HMPREF0424_1197 or dwd:DSCW_59060.
- hexadecanoyl-acp + H+ + Malonyl-acyl-carrierprotein- <-> 3-Oxostearoyl-[acp] + CO2 + ACP in the cytosol. 3-Oxoacyl-[Acyl-Carrier-Protein] Synthase Homolog (EC 2.3.1.-, 2.3.1.179, 2.3.1.41), encoded by gva:HMPREF0424_1197.
- Dodecanoyl-ACP + Malonyl-acyl-carrierprotein- <-> CO2 + 3-oxotetradecanoyl-acp + ACP in the cytosol. Beta-Ketoacyl-Acp Synthetase (EC 2.3.1.179, 2.3.1.180, 2.3.1.41), encoded by gva:HMPREF0424_1197.
- HMA + NADP <-> 3-oxotetradecanoyl-acp + NADPH in the cytosol. 3-Oxo-Meristoyl-[Acyl-Carrier Protein] Reductase (EC 1.1.1.100, 2.3.1.85, 2.3.1.86), encoded by gva:HMPREF0424_1197 or dwd:DSCW_59060.
- Decanoyl-ACP + Malonyl-acyl-carrierprotein- <-> CO2 + 3-oxododecanoyl-acp + ACP in the cytosol. 3-oxo-dodecanoyl-[acyl-carrier protein] synthase (EC 2.3.1.179, 2.3.1.180, 2.3.1.41), encoded by gva:HMPREF0424_1197.
- D-3-Hydroxydodecanoyl-[acp] + NADP <-> 3-oxododecanoyl-acp + NADPH in the cytosol. 3-Oxo-Dodecanoyl-[Acyl-Carrier Protein] Reductase (EC 1.1.1.100, 2.3.1.85, 2.3.1.86), encoded by gva:HMPREF0424_1197 or dwd:DSCW_59060.
- Malonyl-CoA + H+ + ACP <-> CoA + Malonyl-acyl-carrierprotein- in the cytosol. FabD (EC 2.3.1.39, 2.3.1.85, 2.3.1.86), encoded by gva:HMPREF0424_1197.
- Octanoyl-ACP + Malonyl-acyl-carrierprotein- <-> 3-oxodecanoyl-acp + CO2 + ACP in the cytosol. 3-oxo-decanoyl-[acyl-carrier protein] synthase (EC 2.3.1.179, 2.3.1.180, 2.3.1.41), encoded by gva:HMPREF0424_1197.
- (R)-3-Hydroxydecanoyl-[acyl-carrier protein] + NADP <-> NADPH + H+ + 3-oxodecanoyl-acp in the cytosol. (3R)-3-Hydroxydecanoyl-[acyl-carrier-protein]:NADP+ oxidoreductase (EC 1.1.1.100, 2.3.1.85, 2.3.1.86), encoded by gva:HMPREF0424_1197 or dwd:DSCW_59060.
- Acetyl-CoA + ACP <-> CoA + Acetyl-ACP in the cytosol. 3-oxoacyl-[acyl-carrier-protein] synthase III, beta-ketoacyl-ACP synthase III / 3-ketoacyl-acyl carrier protein synthase III (KAS III) (EC 2.3.1.179, 2.3.1.180, 2.3.1.38), encoded by gva:HMPREF0424_1197.
- Butyryl-ACP + Malonyl-acyl-carrierprotein- <-> 3-Oxohexanoyl-[acp] + CO2 + ACP in the cytosol. 3-oxo-hexanoyl-[acyl-carrier protein] synthase (EC 2.3.1.179, 2.3.1.180, 2.3.1.41), encoded by gva:HMPREF0424_1197.
- NADP + D-3-Hydroxyhexanoyl-[acp] <-> NADPH + 3-Oxohexanoyl-[acp] in the cytosol. 3-Hydroxyhexanoyl-[Acyl-Carrier Protein] Reductase (EC 1.1.1.100, 2.3.1.85, 2.3.1.86), encoded by gva:HMPREF0424_1197 or dwd:DSCW_59060.
- H+ + Hexanoyl-ACP + Malonyl-acyl-carrierprotein- <-> CO2 + 3-oxooctanoyl-acp + ACP in the cytosol. 3-oxo-octanoyl-[acyl-carrier protein] synthase (EC 2.3.1.179, 2.3.1.180, 2.3.1.41), encoded by gva:HMPREF0424_1197.
- (R)-3-Hydroxyoctanoyl-[acyl-carrier protein] + NADP <-> 3-oxooctanoyl-acp + NADPH + H+ in the cytosol. (3R)-3-Hydroxyoctanoyl-[acyl-carrier-protein]:NADP+ oxidoreductase (EC 1.1.1.100, 2.3.1.85, 2.3.1.86), encoded by gva:HMPREF0424_1197 or dwd:DSCW_59060.
- Dodecanoyl-ACP + NAD <-> (2E)-Dodecenoyl-[acp] + NADH + 2 H+ in the cytosol. Trans Dodec-2-Enoyl-[Acp] Reductase (EC 1.3.1.9, 2.3.1.86), encoded by gva:HMPREF0424_1197 or sgy:Sgly_3035.
- D-3-Hydroxydodecanoyl-[acp] <-> H2O + (2E)-Dodecenoyl-[acp] in the cytosol. Fatty-Acid Synthase (EC 2.3.1.85, 2.3.1.86, 4.2.1.58), encoded by gva:HMPREF0424_1197.
- Decanoyl-ACP + NAD <-> (2E)-Decenoyl-[acp] + NADH + 2 H+ in the cytosol. 2enoyl-acp reductase (c10:0) (EC 1.3.1.9, 2.3.1.86), encoded by gva:HMPREF0424_1197 or sgy:Sgly_3035.
- (R)-3-Hydroxydecanoyl-[acyl-carrier protein] <-> H2O + H+ + (2E)-Decenoyl-[acp] in the cytosol. Fatty-Acid Synthase (EC 2.3.1.85, 2.3.1.86, 4.2.1.58), encoded by gva:HMPREF0424_1197.
- (R)-3-Hydroxyoctanoyl-[acyl-carrier protein] <-> (2E)-Octenoyl-[acp] + H2O in the cytosol. Fatty-Acid Synthase (EC 2.3.1.85, 2.3.1.86, 4.2.1.58), encoded by gva:HMPREF0424_1197.
- Octanoyl-ACP + NAD <-> NADH + H+ + (2E)-Octenoyl-[acp] in the cytosol. Trans Oct-2-Enoyl-[Acp] Reductase (EC 1.3.1.9, 2.3.1.86), encoded by gva:HMPREF0424_1197 or sgy:Sgly_3035.
- HMA <-> (2E)-Tetradecenoyl-[acp] + H2O in the cytosol. Fatty-Acid Synthase (EC 2.3.1.85, 2.3.1.86, 4.2.1.59), encoded by gva:HMPREF0424_1197.
- NAD + Myristoyl-ACP <-> NADH + 2 H+ + (2E)-Tetradecenoyl-[acp] in the cytosol. C-acyltransferase(decarboxylating, oxoacyl- and enoyl-reducing) (EC 1.3.1.9, 2.3.1.86), encoded by gva:HMPREF0424_1197 or sgy:Sgly_3035.
- NAD + hexadecanoyl-acp <-> (2E)-Hexadecenoyl-[acp] + NADH + H+ in the cytosol. 2enoyl-acp reductase (c16:0) (EC 1.3.1.9, 2.3.1.86), encoded by gva:HMPREF0424_1197 or sgy:Sgly_3035.
- 2 H+ + R-3-hydroxypalmitoyl-acyl-carrierprotein- <-> H2O + (2E)-Hexadecenoyl-[acp] in the cytosol. Fatty-Acid Synthase (EC 2.3.1.85, 2.3.1.86, 4.2.1.61), encoded by gva:HMPREF0424_1197.
- Hexanoyl-ACP + NAD <-> (2E)-Hexenoyl-[acp] + NADH + H+ in the cytosol. Trans Hex-2-Enoyl-[Acp]-Reductase (EC 1.3.1.9, 2.3.1.86), encoded by gva:HMPREF0424_1197 or sgy:Sgly_3035.
- D-3-Hydroxyhexanoyl-[acp] <-> H2O + (2E)-Hexenoyl-[acp] in the cytosol. Fatty-Acid Synthase (EC 2.3.1.85, 2.3.1.86, 4.2.1.58), encoded by gva:HMPREF0424_1197.
- Butyryl-ACP + NAD <-> But-2-enoyl-[acyl-carrier protein] + NADH + 2 H+ in the cytosol. 2enoyl-acp reductase (c4:0) (EC 1.3.1.9, 2.3.1.86), encoded by gva:HMPREF0424_1197 or sgy:Sgly_3035.
- (R)-3-Hydroxybutanoyl-[acyl-carrier protein] <-> H2O + But-2-enoyl-[acyl-carrier protein] in the cytosol. Crotonoyl-[Acyl-Carrier-Protein] Hydratase (EC 4.2.1.58), encoded by gva:HMPREF0424_1197.
- ATP + Acetyl-CoA + H2CO3 -> ADP + Phosphate + H+ + Malonyl-CoA in the cytosol. ACCOACr (EC 6.4.1.2), encoded by gva:HMPREF0424_1199.

Subsystem: Fatty acid biosynthesis